# Vitamin B6 metabolism - Microbacterium sp. BH-3-3-3
KEGG pathway mih00750
Organism: Microbacterium sp. BH-3-3-3 (Prokaryotes > Bacteria > Actinomycetota > Microbacterium)
Genes are placed on KEGG's reference pathway by orthology. The organism may not use every step.
Class: Metabolism > Metabolism of cofactors and vitamins

Reactions:
2-Oxo-3-hydroxy-4-phosphobutanoate <=> O-Phospho-4-hydroxy-L-threonine. O-Phospho-4-hydroxy-L-threonine + 2-Oxoglutarate <=> 2-Oxo-3-hydroxy-4-phosphobutanoate + L-Glutamate (R05085, EC 2.6.1.52). Catalysed by phosphoserine aminotransferase: BJP65_14150.
Pyridoxine phosphate => Pyridoxal phosphate. Pyridoxine phosphate + Oxygen <=> Hydrogen peroxide + Pyridoxal phosphate (R00278, EC 1.4.3.5). Catalysed by pyridoxamine 5'-phosphate oxidase: BJP65_07795, BJP65_09345.
D-Ribose 5-phosphate + D-Glyceraldehyde 3-phosphate + L-Glutamine => Pyridoxal phosphate. D-Ribose 5-phosphate + D-Glyceraldehyde 3-phosphate + L-Glutamine <=> Pyridoxal phosphate + L-Glutamate + 3 H2O + Orthophosphate (R10089, EC 4.3.3.6). Catalysed by pyridoxal 5'-phosphate synthase pdxS subunit: BJP65_01355; pyridoxal 5'-phosphate synthase pdxT subunit: BJP65_01360.
O-Phospho-4-hydroxy-L-threonine => 4-Hydroxy-L-threonine. O-Phospho-4-hydroxy-L-threonine + H2O <=> 4-Hydroxy-L-threonine + Orthophosphate (R05086, EC 4.2.3.1). Catalysed by threonine synthase: BJP65_04060.
Pyridoxal => Pyridoxal phosphate. ATP + Pyridoxal <=> ADP + Pyridoxal phosphate (R00174, EC 2.7.1.35). Catalysed by pyridoxine kinase: BJP65_01345.
Pyridoxine <=> Pyridoxal. Pyridoxine + Oxygen <=> Pyridoxal + Hydrogen peroxide (R01711, EC 1.4.3.5). Catalysed by pyridoxamine 5'-phosphate oxidase: BJP65_07795, BJP65_09345.
Pyridoxine => Pyridoxine phosphate. ATP + Pyridoxine <=> ADP + Pyridoxine phosphate (R01909, EC 2.7.1.35). Catalysed by pyridoxine kinase: BJP65_01345.
Pyridoxamine phosphate => Pyridoxal phosphate. Pyridoxamine phosphate + H2O + Oxygen <=> Pyridoxal phosphate + Ammonia + Hydrogen peroxide (R00277, EC 1.4.3.5). Catalysed by pyridoxamine 5'-phosphate oxidase: BJP65_07795, BJP65_09345.
Pyridoxamine <=> Pyridoxal. Pyridoxamine + H2O + Oxygen <=> Pyridoxal + Ammonia + Hydrogen peroxide (R01710, EC 1.4.3.5). Catalysed by pyridoxamine 5'-phosphate oxidase: BJP65_07795, BJP65_09345.
Pyridoxamine => Pyridoxamine phosphate. ATP + Pyridoxamine <=> ADP + Pyridoxamine phosphate (R02493, EC 2.7.1.35). Catalysed by pyridoxine kinase: BJP65_01345.

Modules complete in this genome:
Pyridoxal phosphate biosynthesis, R5P + glyceraldehyde-3P + glutamine => pyridoxal-P (M00916)
